One subsystem of Path2Models BMID000000141747, a genome-scale metabolic model of Prochlorococcus marinus (strain MIT 9301): 6 reactions and 5 genes.
The model assigns no subsystems; reactions are grouped by the KEGG pathway of their KEGG reaction, so a group may be only a fragment of its pathway. Arrows are two-way because the pipeline did not curate directions.

- H(+) + ADP + phosphate + UDP-N-acetylmuramoyl-L-alanyl-D-glutamate(4-) <=> UDP-N-acetylmuramoyl-L-alaninate(3-) + ATP + D-glutamate in the intracellular. UDP-N-acetylmuramoyl-L-alanine:D-glutamate ligase(ADP-forming) (EC 6.3.2.9), encoded by P9301_15511.
- L-glutamate <=> D-glutamate in the intracellular. glutamate racemase (EC 5.1.1.3), encoded by P9301_06431.
- H(+) + UDP-N-acetylmuramoyl-L-alaninate(3-) + ADP + phosphate <=> ATP + L-alanine zwitterion + UDP-N-acetyl-alpha-D-muramate in the intracellular. UDP-N-acetylmuramate:L-alanine ligase (ADP-forming) (EC 6.3.2.8), encoded by P9301_00211.
- H2O + L-glutamine zwitterion <=> NH4(+) + L-glutamate in the intracellular. L-Glutamine amidohydrolase (EC 1.4.1.13, 1.4.7.1, 3.5.1.2, 3.5.1.38, 4.3.3.6, 6.3.5.4, 6.3.5.5), encoded by P9301_09391.
- H2O + NAD(+) + L-glutamate <=> H(+) + NADH(2-) + NH4(+) + 2-oxoglutarate in the intracellular. L-glutamate:NAD+ oxidoreductase (deaminating) (EC 1.4.1.2, 1.4.1.3, 1.4.1.4), encoded by P9301_07271.
- H2O + NADP(+) + L-glutamate <=> H(+) + NH4(+) + 2-oxoglutarate + NADPH in the intracellular. L-Glutamate:NADP+ oxidoreductase (deaminating) (EC 1.4.1.13, 1.4.1.2, 1.4.1.3, 1.4.1.4), encoded by P9301_07271.

Subsystem: D-Glutamine and D-glutamate metabolism